AGORA2 Bacteroides vulgatus ERR1204045: Lysine metabolism
Organism: Bacteroides vulgatus ERR1204045
7 reactions and 7 genes.

- LL-2,6-Diaminoheptanedioate + 2-Oxoglutarate ⇌ L-glutamate + H2O + H+ + 2,3,4,5-Tetrahydrodipicolinate in the cytosol. L,L-diaminopimelate aminotransferase (EC 2.6.1.83), encoded by ERR1204045.contigs.RAST.CDS.3671. MetaNetX MNXR33992.
- LL-2,6-Diaminoheptanedioate ⇌ meso-2,6-Diaminoheptanedioate in the cytosol. diaminopimelate epimerase (EC 5.1.1.7), encoded by ERR1204045.contigs.RAST.CDS.1411 or ERR1204045.contigs.RAST.CDS.3672 or ERR1204045.contigs.RAST.CDS.1410. MetaNetX MNXR1432.
- meso-2,6-Diaminoheptanedioate + H+ → CO2 + L-lysine in the cytosol. diaminopimelate decarboxylase (EC 4.1.1.20), encoded by ERR1204045.contigs.RAST.CDS.3179 or ERR1204045.contigs.RAST.CDS.4034. MetaNetX MNXR1430.
- L-lysine ⇌ (3S)-3,6-Diaminohexanoate in the cytosol. Lysine 2,3-aminomutase (EC 5.4.3.2), encoded by ERR1204045.contigs.RAST.CDS.1470. MetaNetX MNXR3345.
- L-Aspartate 4-semialdehyde + Pyruvate → 2,3-Dihydrodipicolinate + 2 H2O + H+ in the cytosol. dihydrodipicolinate synthase (EC 4.3.3.7), no gene assigned. MetaNetX MNXR1557.
- 2,3-Dihydrodipicolinate + H+ + NADPH → NADP+ + 2,3,4,5-Tetrahydrodipicolinate in the cytosol. dihydrodipicolinate reductase (NADPH) (EC 1.3.1.26), no gene assigned. MetaNetX MNXR1556.
- L-2-Amino-6-oxopimelate → H2O + H+ + 2,3,4,5-Tetrahydrodipicolinate in the cytosol. L-2-Amino-6-oxopimelate conversion to 2,3,4,5-Tetrahydrodipicolinate (spontaneous), no gene assigned. MetaNetX MNXR15641.